One subsystem of SRR9221948.asm1 (Gibbons-Lab/2021_microbiome_course_data), a genome-scale metabolic model of an organism or community that the file does not name: 28 reactions and 13 genes.
The model file names no subsystems; reactions are grouped by the subsystem or pathway that their identifiers have in BiGG, VMH, KEGG or MetaCyc, so a group may be only a fragment of its pathway.

reaction | equation | compartment | EC | gene rule | PMID
Acyl-CoA dehydrogenase (hexanoyl-CoA) | Flavin adenine dinucleotide oxidized + Hexanoyl-CoA (n-C6:0CoA) ⇌ Flavin adenine dinucleotide reduced + Trans-Hex-2-enoyl-CoA | cytosol | 1.3.99.3 | k141_28_102 | -
3-hydroxyacyl-CoA dehydratase (3-hydroxyhexanoyl-CoA) | (S)-3-Hydroxyhexanoyl-CoA ⇌ H2O + Trans-Hex-2-enoyl-CoA | cytosol | 4.2.1.17, 4.2.1.74 | k141_54_50 | -
Acyl-CoA dehydrogenase (octanoyl-CoA) | Flavin adenine dinucleotide oxidized + Octanoyl-CoA (n-C8:0CoA) ⇌ Flavin adenine dinucleotide reduced + Trans-Oct-2-enoyl-CoA | cytosol | 1.3.3.6, 1.3.8.7, 1.3.8.8, 1.3.99.-, 1.3.99.3 | k141_28_102 | -
3-hydroxyacyl-CoA dehydratase (3-hydroxyoctanoyl-CoA) | (S)-3-Hydroxyoctanoyl-CoA ⇌ H2O + Trans-Oct-2-enoyl-CoA | cytosol | 4.2.1.17, 4.2.1.74 | k141_54_50 | -
Acyl-CoA dehydrogenase (decanoyl-CoA) | Decanoyl-CoA (n-C10:0CoA) + Flavin adenine dinucleotide oxidized ⇌ Trans-Dec-2-enoyl-CoA + Flavin adenine dinucleotide reduced | cytosol | 1.3.99.3 | k141_28_102 | -
3-hydroxyacyl-CoA dehydratase (3-hydroxydecanoyl-CoA) | (S)-3-Hydroxydecanoyl-CoA ⇌ Trans-Dec-2-enoyl-CoA + H2O | cytosol | 4.2.1.17, 4.2.1.74 | k141_54_50 | -
Acyl-CoA dehydrogenase (dodecanoyl-CoA) | Dodecanoyl-CoA (n-C12:0CoA) + Flavin adenine dinucleotide oxidized ⇌ Trans-Dodec-2-enoyl-CoA + Flavin adenine dinucleotide reduced | cytosol | 1.3.3.6, 1.3.8.7, 1.3.8.8, 1.3.99.-, 1.3.99.3 | k141_28_102 | -
3-hydroxyacyl-CoA dehydratase (3-hydroxydodecanoyl-CoA) | (S)-3-Hydroxydodecanoyl-CoA ⇌ Trans-Dodec-2-enoyl-CoA + H2O | cytosol | 4.2.1.17, 4.2.1.74 | k141_54_50 | -
Acyl-CoA dehydrogenase (tetradecanoyl-CoA) | Flavin adenine dinucleotide oxidized + Tetradecanoyl-CoA (n-C14:0CoA) ⇌ Flavin adenine dinucleotide reduced + Trans-Tetradec-2-enoyl-CoA | cytosol | 1.3.3.6, 1.3.8.7, 1.3.8.8, 1.3.8.9, 1.3.99.-, 1.3.99.3 | k141_28_102 | -
3-cis-2-trans-enoyl-CoA isomerase | Tetradecenoyl-CoA (n-C14:1CoA) ⇌ Trans-Tetradec-2-enoyl-CoA | cytosol | 5.3.3.8 | k141_54_50 | -
3-hydroxyacyl-CoA dehydratase (3-hydroxytetradecanoyl-CoA) | (S)-3-Hydroxytetradecanoyl-CoA ⇌ H2O + Trans-Tetradec-2-enoyl-CoA | cytosol | 4.2.1.17, 4.2.1.74 | k141_54_50 | -
Acyl-CoA dehydrogenase (octadecanoyl-CoA) | Flavin adenine dinucleotide oxidized + Stearoyl-CoA (n-C18:0CoA) ⇌ Flavin adenine dinucleotide reduced + Trans-Octadec-2-enoyl-CoA | cytosol | - | k141_28_102 | -
3-cis-2-trans-enoyl-CoA isomerase | Octadecenoyl-CoA (n-C18:1CoA) ⇌ Trans-Octadec-2-enoyl-CoA | cytosol | 5.3.3.8 | k141_54_50 | -
3-hydroxyacyl-CoA dehydratase (3-hydroxyoctadecanoyl-CoA) | (S)-3-Hydroxyoctadecanoyl-CoA ⇌ H2O + Trans-Octadec-2-enoyl-CoA | cytosol | 4.2.1.134, 4.2.1.17 | k141_54_50 | -
3-cis-2-trans-enoyl-CoA isomerase | Hexadecenoyl-CoA (n-C16:1CoA) ⇌ Trans-Hexadec-2-enoyl-CoA | cytosol | 5.3.3.8 | k141_54_50 | -
Acyl-CoA dehydrogenase (hexadecanoyl-CoA) | Flavin adenine dinucleotide oxidized + Palmitoyl-CoA (n-C16:0CoA) ⇌ Flavin adenine dinucleotide reduced + Trans-Hexadec-2-enoyl-CoA | cytosol | 1.3.3.6, 1.3.8.7, 1.3.8.8, 1.3.8.9, 1.3.99.-, 1.3.99.3 | k141_28_102 | -
3-hydroxyacyl-CoA dehydratase (3-hydroxyhexadecanoyl-CoA) | (S)-3-Hydroxyhexadecanoyl-CoA ⇌ H2O + Trans-Hexadec-2-enoyl-CoA | cytosol | 4.2.1.17, 4.2.1.74 | k141_54_50 | -
3-hydroxyacyl-CoA dehydratase (3-hydroxybutanoyl-CoA) | (S)-3-Hydroxybutanoyl-CoA ⇌ Crotonoyl-CoA + H2O | cytosol | 4.2.1.150, 4.2.1.17, 4.2.1.55 | k141_54_50 | -
Acyl-CoA dehydrogenase (butanoyl-CoA) | Crotonoyl-CoA + Flavin adenine dinucleotide reduced → Butanoyl-CoA + Flavin adenine dinucleotide oxidized | cytosol | - | k141_28_102 or k141_28_103 or k141_28_104 | -
Acetyl-CoA C-acyltransferase (butanoyl-CoA) (r) | Acetyl-CoA + Butanoyl-CoA ⇌ 3-Oxohexanoyl-CoA + Coenzyme A | cytosol | 2.3.1.16, 2.3.1.9 | - | -
3-hydroxyacyl-CoA dehydrogenase (3-oxohexanoyl-CoA) | 3-Oxohexanoyl-CoA + H+ + Nicotinamide adenine dinucleotide - reduced ⇌ (S)-3-Hydroxyhexanoyl-CoA + Nicotinamide adenine dinucleotide | cytosol | 1.1.1.211, 1.1.1.35 | - | -
Acyl-CoA dehydrogenase (butanoyl-CoA) | Butanoyl-CoA + Flavin adenine dinucleotide oxidized → Crotonoyl-CoA + Flavin adenine dinucleotide reduced | cytosol | 1.3.3.6, 1.3.8.1, 1.3.8.7, 1.3.99.-, 1.3.99.3 | k141_28_102 | -
3-hydroxyacyl-CoA dehydrogenase (3-oxooctanoyl-CoA) | 3-Oxooctanoyl-CoA + H+ + Nicotinamide adenine dinucleotide - reduced ⇌ (S)-3-Hydroxyoctanoyl-CoA + Nicotinamide adenine dinucleotide | cytosol | 1.1.1.211, 1.1.1.35 | - | -
3-hydroxyacyl-CoA dehydrogenase (3-oxooctadecanoyl-CoA) | (S)-3-Hydroxyoctadecanoyl-CoA + Nicotinamide adenine dinucleotide → 3-Oxooctadecanoyl-CoA + H+ + Nicotinamide adenine dinucleotide - reduced | cytosol | 1.1.1.35 | k141_54_50 | -
Acetyl-CoA acyltransferase (hexadecanoyl-CoA), (r) | 3-Oxooctadecanoyl-CoA + Coenzyme A ⇌ Acetyl-CoA + Palmitoyl-CoA (n-C16:0CoA) | cytosol | - | - | -
Acetyl-CoA carboxylase | Acetyl-CoA + ATP + Bicarbonate → ADP + H+ + Malonyl CoA + Phosphate | cytosol | 6.4.1.2 | k141_157_10 or k141_157_8 or k141_54_39 or (k141_157_10 and k141_54_39) or (k141_157_10 and k141_54_40) or (k141_170_77 and k141_170_78) or (k141_54_39 and k141_54_40) or (k141_54_39 and k141_82_187) | -
Malonyl-CoA-ACP transacylase | Acyl carrier protein + Malonyl CoA ⇌ Coenzyme A + Malonyl-[acyl-carrier protein] | cytosol | 2.3.1.-, 2.3.1.0, 2.3.1.39, 2.3.1.85, 2.3.1.86 | k141_45_11 or (k141_45_11 and k141_61_104) | -
3-hydroxyacyl-CoA dehydratase (3-hydroxypentanoyl-CoA) | 3-Hydroxypentoyl-CoA ⇌ H2O + Pent-2-enoyl-CoA | cytosol | - | k141_54_50 | -

Subsystem: Membrane Lipid Metabolism